Peptide metabolism in Streptococcus intermedius BA1
Subsystem of AGORA2 Streptococcus intermedius BA1, a genome-scale metabolic model of Streptococcus intermedius BA1, version 2.01. It holds 18 reactions and 3 genes.

1. Hydrolysis of L-alanyl-L-aspartate (ALAASP1c), EC 3.4.11.23
   L-alanyl-L-aspartate + H2O <-> L-alanine + L-aspartate  (cytosol)
   Genes: (DQN42_RS05120 or D593_RS04795) or D593_RS01485

2. Hydrolysis of L-alanyl-L-glutamine (ALAGLN1c), EC 3.4.11.23
   L-alanyl-L-glutamine + H2O <-> L-alanine + L-glutamine  (cytosol)
   Genes: (DQN42_RS05120 or D593_RS04795) or D593_RS01485

3. Hydrolysis of L-alanyl-L-glutamate (ALAGLU1c), EC 3.4.11.23
   L-alanyl-L-glutamate + H2O <-> L-alanine + L-glutamate  (cytosol)
   Genes: (DQN42_RS05120 or D593_RS04795) or D593_RS01485

4. Hydrolysis of L-alanylglycine (ALAGLY1c), EC 3.4.11.23
   L-alanylglycine + H2O <-> L-alanine + Glycine  (cytosol)
   Genes: (D593_RS04795 or DQN42_RS05120) or D593_RS01485

5. Hydrolysis of L-alanyl-L-histidine (ALAHIS1c), EC 3.4.11.23
   L-alanyl-L-histidine + H2O <-> L-alanine + L-histidine  (cytosol)
   Genes: (DQN42_RS05120 or D593_RS04795) or D593_RS01485

6. Hydrolysis of L-alanyl-L-leucine (ALALEU1c), EC 3.4.11.23
   L-alanyl-L-leucine + H2O <-> L-alanine + L-leucine  (cytosol)
   Genes: (DQN42_RS05120 or D593_RS04795) or D593_RS01485

7. Hydrolysis of L-alanyl-L-threonine (ALATHR1c), EC 3.4.11.23
   L-alanyl-L-threonine + H2O <-> L-alanine + L-threonine  (cytosol)
   Genes: (DQN42_RS05120 or D593_RS04795) or D593_RS01485

8. Hydrolysis of L-methionyl-L-alanine (METALA1c), EC 3.4.11.23
   H2O + L-methionyl-L-alanine <-> L-alanine + L-methionine  (cytosol)
   Genes: (DQN42_RS05120 or D593_RS04795) or D593_RS01485

9. Hydrolysis of Glycyl-L-methionine (GLYMET1c), EC 3.4.11.23
   Glycyl-L-methionine + H2O <-> Glycine + L-methionine  (cytosol)
   Genes: (D593_RS04795 or DQN42_RS05120) or D593_RS01485

10. Hydrolysis of Glycyl-L-asparagine (GLYASN1c), EC 3.4.11.23
   Glycyl-L-asparagine + H2O <-> L-asparagine + Glycine  (cytosol)
   Genes: (DQN42_RS05120 or D593_RS04795) or D593_RS01485

11. Hydrolysis of Glycyl-L-aspartate (GLYASP1c), EC 3.4.11.23
   Glycyl-L-aspartate + H2O <-> L-aspartate + Glycine  (cytosol)
   Genes: (D593_RS04795 or DQN42_RS05120) or D593_RS01485

12. Hydrolysis of Glycyl-L-glutamine (GLYGLN1c), EC 3.4.11.23
   Glycyl-L-glutamine + H2O <-> L-glutamine + Glycine  (cytosol)
   Genes: (D593_RS04795 or DQN42_RS05120) or D593_RS01485

13. Hydrolysis of Glycyl-L-glutamate (GLYGLU1c), EC 3.4.11.23
   Glycyl-L-glutamate + H2O <-> L-glutamate + Glycine  (cytosol)
   Genes: (D593_RS04795 or DQN42_RS05120) or D593_RS01485

14. Hydrolysis of Glycylleucine (GLYLEUHYDROc), EC 3.4.11.2
   Glycylleucine + H2O <-> Glycine + L-leucine  (cytosol)
   Genes: (DQN42_RS05120 or D593_RS04795) or D593_RS01485

15. Hydrolysis of Glycylphenylalanine (GLYPHEHYc), EC 3.4.11.2
   Glycylphenylalanine + H2O <-> Glycine + L-phenylalanine  (cytosol)
   Genes: (D593_RS04795 or DQN42_RS05120) or D593_RS01485

16. Hydrolysis of Prolylglycine (GLYPROPRO1c), EC 3.4.13.18
   Glycylproline + H2O <-> Glycine + L-proline  (cytosol)
   Genes: (DQN42_RS05120 or D593_RS04795) or D593_RS01485

17. Hydrolysis of Glycyl-L-tyrosine (GLYTYR1c), EC 3.4.11.23
   Glycyl-L-tyrosine + H2O <-> Glycine + L-tyrosine  (cytosol)
   Genes: (D593_RS04795 or DQN42_RS05120) or D593_RS01485

18. Gly-Cys aminopeptidase (AMPTASEGC)
   Gly-Cys + H2O -> L-cysteine + Glycine  (cytosol)
   Genes: (D593_RS04795 or DQN42_RS05120) or D593_RS01485